Glycosylphosphatidylinositol (GPI)-anchor biosynthesis in Homo sapiens
Subsystem of blankName (saracardoso/Metabolic_Models), a genome-scale metabolic model of Homo sapiens. It holds 29 reactions and 25 genes.

1. MAR08379, EC 2.4.1.198
   PI pool + UDP-N-acetylglucosamine -> H+ + N-acetyl-D-glucosaminylphosphatidylinositol + UDP  (cytosol)
   Genes: (PIGQ and PIGH and PIGC and PIGA) or HERC3 or PYURF or PIGP or PIGY

2. MAR08380, EC 3.5.1.89
   H2O + N-acetyl-D-glucosaminylphosphatidylinositol -> 6-(alpha-D-glucosaminyl)-1-phosphatidyl-1D-myo-inositol + acetate  (cytosol)
   Genes: PIGL

3. MAR08381, EC 2.3.-.-
   6-(alpha-D-glucosaminyl)-1-phosphatidyl-1D-myo-inositol + palmitoyl-CoA -> CoA + glucosaminyl-acylphosphatidylinositol  (cytosol)
   Genes: PIGW

4. MAR07185, EC 2.4.1.198
   PI pool + UDP-N-acetylglucosamine -> H+ + N-acetyl-D-glucosaminylphosphatidylinositol + UDP  (endoplasmic reticulum)
   Genes: (PIGQ and PIGH and PIGC and PIGA) or HERC3 or PYURF or PIGP or PIGY

5. MAR07186, EC 3.5.1.89
   H2O + N-acetyl-D-glucosaminylphosphatidylinositol -> 6-(alpha-D-glucosaminyl)-1-phosphatidyl-1D-myo-inositol + acetate  (endoplasmic reticulum)
   Genes: PIGL

6. MAR07187, EC 2.3.-.-
   6-(alpha-D-glucosaminyl)-1-phosphatidyl-1D-myo-inositol + palmitoyl-CoA -> CoA + glucosaminyl-acylphosphatidylinositol  (endoplasmic reticulum)
   Genes: PIGW

7. MAR08383, EC 2.4.1.-
   dolichyl-phosphate-D-mannose + glucosaminyl-acylphosphatidylinositol -> dolichyl-phosphate + H+ + mgacpail heparan sulfate  (endoplasmic reticulum)
   Genes: PIGM and PIGX

8. MAR08384, EC 2.4.1.-
   dolichyl-phosphate-D-mannose + mgacpail heparan sulfate -> dolichyl-phosphate + H+ + m2gacpail heparan sulfate  (endoplasmic reticulum)
   Genes: PIGV

9. MAR08385, EC 2.4.1.-
   dolichyl-phosphate-D-mannose + m2gacpail heparan sulfate -> dolichyl-phosphate + H+ + m3gacpail heparan sulfate  (endoplasmic reticulum)
   Genes: PIGB

10. MAR08393
   m3gacpail heparan sulfate + PE-LD pool -> 1,2-diacylglycerol-LD-PE pool + em3gacpail heparan sulfate  (endoplasmic reticulum)
   Genes: PIGF or PIGO or PIGG

11. MAR08395
   em3gacpail heparan sulfate + PE-LD pool -> 1,2-diacylglycerol-LD-PE pool + emem2gacpail heparan sulfate  (endoplasmic reticulum)
   Genes: PIGF or PIGG

12. MAR08399, EC 2.7.-.-
   emem2gacpail heparan sulfate + PE-LD pool -> 1,2-diacylglycerol-LD-PE pool + gpi heparan sulfate  (endoplasmic reticulum)
   Genes: PIGN

13. MAR08404
   glycophosphatidylinositol-(GPI)-anchored-protein-precursor + gpi heparan sulfate -> gpi_prot heparan sulfate + gpi_sig  (endoplasmic reticulum)
   Genes: PIGS and PIGU and PIGT and PIGK and GPAA1

14. MAR08405, EC 3.1.-.-
   gpi_prot heparan sulfate + H2O -> dgpi_prot heparan sulfate + H+ + palmitate  (endoplasmic reticulum)
   Genes: PGAP1

15. MAR08397, EC 2.7.-.-
   em3gacpail heparan sulfate + PE-LD pool -> 1,2-diacylglycerol-LD-PE pool + em2emgacpail heparan sulfate  (endoplasmic reticulum)
   Genes: PIGN

16. MAR08390, EC 2.4.1.-
   dolichyl-phosphate-D-mannose + em2emgacpail heparan sulfate -> dolichyl-phosphate + H+ + mem2emgacpail heparan sulfate  (endoplasmic reticulum)
   Genes: PIGZ Closed in the default model.

17. MAR08407
   glycophosphatidylinositol-(GPI)-anchored-protein-precursor + mem2emgacpail heparan sulfate -> gpi_sig + mem2emgacpail_prot heparan sulfate  (endoplasmic reticulum)
   Genes: PIGS and PIGU and PIGT and PIGK and GPAA1

18. MAR08398
   em2emgacpail heparan sulfate + PE-LD pool -> 1,2-diacylglycerol-LD-PE pool + gpi heparan sulfate  (endoplasmic reticulum)
   Genes: PIGF or PIGG Closed in the default model.

19. MAR08402
   em2emgacpail heparan sulfate + glycophosphatidylinositol-(GPI)-anchored-protein-precursor -> em2emgacpail_prot heparan sulfate + gpi_sig  (endoplasmic reticulum)
   Genes: PIGS and PIGU and PIGT and PIGK and GPAA1

20. MAR08403, EC 3.1.-.-
   em2emgacpail_prot heparan sulfate + H2O -> dem2emgacpail_prot heparan sulfate + H+ + palmitate  (endoplasmic reticulum)
   Genes: PGAP1

21. MAR08394, EC 2.7.-.-
   m3gacpail heparan sulfate + PE-LD pool -> 1,2-diacylglycerol-LD-PE pool + m2emgacpail heparan sulfate  (endoplasmic reticulum)
   Genes: PIGN

22. MAR08389, EC 2.4.1.-
   dolichyl-phosphate-D-mannose + m2emgacpail heparan sulfate -> dolichyl-phosphate + H+ + m3emgacpail heparan sulfate  (endoplasmic reticulum)
   Genes: PIGZ

23. MAR08401
   m3emgacpail heparan sulfate + PE-LD pool -> 1,2-diacylglycerol-LD-PE pool + mem2emgacpail heparan sulfate  (endoplasmic reticulum)
   Genes: PIGF or PIGO or PIGG

24. MAR08396
   m2emgacpail heparan sulfate + PE-LD pool -> 1,2-diacylglycerol-LD-PE pool + em2emgacpail heparan sulfate  (endoplasmic reticulum)
   Genes: PIGF or PIGO or PIGG

25. MAR08406
   glycophosphatidylinositol-(GPI)-anchored-protein-precursor + m3gacpail heparan sulfate -> gpi_sig + m3gacpail_prot heparan sulfate  (endoplasmic reticulum)
   Genes: PIGS and PIGU and PIGT and PIGK and GPAA1

26. MAR08392, EC 2.7.-.-
   m2gacpail heparan sulfate + PE-LD pool -> 1,2-diacylglycerol-LD-PE pool + memgacpail heparan sulfate  (endoplasmic reticulum)
   Genes: PIGN

27. MAR08388, EC 2.4.1.-
   dolichyl-phosphate-D-mannose + memgacpail heparan sulfate -> dolichyl-phosphate + H+ + m2emgacpail heparan sulfate  (endoplasmic reticulum)
   Genes: PIGB

28. MAR08391, EC 2.7.-.-
   mgacpail heparan sulfate + PE-LD pool -> 1,2-diacylglycerol-LD-PE pool + emgacpail heparan sulfate  (endoplasmic reticulum)
   Genes: PIGN

29. MAR08387, EC 2.4.1.-
   dolichyl-phosphate-D-mannose + emgacpail heparan sulfate -> dolichyl-phosphate + H+ + memgacpail heparan sulfate  (endoplasmic reticulum)
   Genes: PIGV